Galactose Degradation/Leloir Pathway (SMP0426597)

Organism: Aeromonas veronii B565
Category: Metabolite Pathway / Metabolic
Propagated by homology from SMP0000903

Summary
The degradation of galactose, also known as Leloir pathway, requires 3 main enzymes once Beta-D-galactose has been converted to galactose through an Aldose-1-epimerase. These are: galactokinase , galactose-1-phosphate uridylyltransferase and UDP-glucose 4-epimerase. Beta-D-galactose can be uptaken from the environment through a galactose proton symporter. It can also be produced by lactose degradation involving a lactose permease to uptake lactose from the environment and a beta-galactosidase to turn lactose into Beta-D-galactose. Galactose is degraded through the following process: Beta-D-galactose is introduced into the cytoplasm through a galactose proton symporter, or it can be synthesized from an alpha lactose that is introduced into the cytoplasm through a lactose permease. Alpha lactose interacts with water through a beta-galactosidase resulting in a beta-D-glucose and beta-D-galactose. Beta-D-galactose is isomerized into D-galactose. D-Galactose undergoes phosphorylation through a galactokinase, hence producing galactose 1 phosphate. On the other side of the pathway, a gluose-1-phosphate (product of the interaction of alpha-D-glucose 6-phosphate with a phosphoglucomutase resulting in a alpha-D-glucose-1-phosphate, an isomer of Glucose 1-phosphate, or an isomer of Beta-D-glucose 1-phosphate) interacts with UTP and a hydrogen ion in order to produce a uridine diphosphate glucose. This is followed by the interaction of galactose-1-phosphate with an established amount of uridine diphosphate glucose through a galactose-1-phosphate uridylyltransferase, which in turn output a glucose-1-phosphate and a uridine diphosphate galactose. The glucose -1-phosphate is transformed into a uridine diphosphate glucose through UTP--glucose-1-phosphate uridylyltransferase. The product, uridine diphosphate glucose, can undergo a reversible reaction in which it can be turned into uridine diphosphategalactose through an UDP-glucose 4-epimerase, and so the cycle can keep going as long as more lactose or galactose is imported into the cell.